One subsystem of Automatically generated from KEGG database (SysBioChalmers/RAVEN), a genome-scale metabolic model of an organism or community that the file does not name: 45 reactions.

reaction | equation | compartment | EC | gene rule | PMID
acyl-CoA:malonyl-CoA C-acyltransferase (decarboxylating, oxoacyl-reducing, thioester-hydrolysing and cyclizing) | NADPH + Acetyl-CoA + H+ + 3 Malonyl-CoA ⇌ H2O + NADP + 4 CoA + 3 CO2 + 6-Methylsalicylate | several | 2.3.1.165 | - | -
6-methylsalicylate:CoA ligase (AMP-forming) | ATP + CoA + 6-Methylsalicylate ⇌ PPi + AMP + C21312 | several | 6.2.1.- | - | -
S-adenosyl-L-methionine:6-methylsalicylyl-CoA 3-C-methyltransferase | S-Adenosyl-L-methionine + C21312 ⇌ S-Adenosyl-homocysteine + C21313 | several | 2.1.1.- | - | -
S-adenosyl-L-methionine:2,7-dihydroxy-5-methyl-1-naphthoate 7-O-methyltransferase | S-Adenosyl-L-methionine + C20857 ⇌ S-Adenosyl-homocysteine + C20841 | several | 2.1.1.303 | - | -
S-adenosyl-L-methionine:orsellinate-[acp] O-methyltransferase | S-Adenosyl-L-methionine + C21343 ⇌ S-Adenosyl-homocysteine + C21344 | several | 2.1.1.- | - | -
S-adenosyl-L-methionine:3-hydroxy-5-iodo-2-methoxyorsellinate-[acp] O-methyltransferase | S-Adenosyl-L-methionine + C21346 ⇌ S-Adenosyl-homocysteine + C21347 | several | 2.1.1.- | - | -
R11419 | C21339 + C21347 ⇌ ACP + C21340 | several | - | - | -
R11412 | Acetyl-CoA + 3 Malonyl-CoA + ACP ⇌ H2O + 4 CoA + 3 CO2 + C21343 | several | 2.3.1.- | - | -
R11435 | 7 NADPH + 7 H+ + 8 Malonyl-CoA + ACP ⇌ 6 H2O + 7 NADP + 8 CoA + 8 CO2 + C21357 | several | - | - | -
R11436 | C21357 ⇌ CO2 + ACP + C21358 | several | - | - | -
dTDP-4-ethylamino-3-O-methyl-2,4-dideoxy-L-threo-pentopyranose:calicheamicin-PsAg 4-ethylamino-3-O-methyl-2,4-dideoxy-L-threo-pentosyltransferase | C21340 + C21356 ⇌ dTDP + C21341 | several | 2.4.2.- | - | -
dTDP-4-hydroxyamino-4,6-dideoxy-alpha-D-glucose:calicheamicinone 4-hydroxyamino-4,6-dideoxy-alpha-D-glucosyltransferase | C21337 + C21348 ⇌ dTDP + C21338 | several | 2.4.1.- | - | -
dTDP-4-deoxy-4-thio-alpha-D-digitoxose:calicheamicin-T0 4-deoxy-4-thio-alpha-D-digitoxosyltransferase | C21338 + C21349 ⇌ dTDP + C21339 | several | 2.4.1.- | - | -
dTDP-4-ethylamino-3-O-methyl-2,4-dideoxy-L-threo-pentopyranose:calicheamicin-alpha3(I) 4-ethylamino-3-O-methyl-2,4-dideoxy-L-threo-pentosyltransferase | C21342 + C21356 ⇌ dTDP + Calichemicin gamma1 | several | 2.4.2.- | - | -
dTDP-3'-O-methyl-beta-L-rhamnose:calicheamicin-alpha1(I) 3'-O-methyl-beta-L-rhamnosyltransferase | C21341 + C21350 ⇌ dTDP + Calichemicin gamma1 | several | 2.4.1.- | - | -
dTDP-3'-O-methyl-beta-L-rhamnose:calicheamicin-PsAg 3'-O-methyl-beta-L-rhamnosyltransferase | C21340 + C21350 ⇌ dTDP + C21342 | several | 2.4.1.- | - | -
R11414 | I- + C21344 ⇌ C21345 | several | - | - | -
R11415 | C21345 ⇌ C21346 | several | 1.14.-.- | - | -
2-hydroxy-7-methoxy-5-methyl-1-naphthoate:CoA ligase | ATP + CoA + C20841 ⇌ PPi + AMP + C20842 | several | 6.2.1.43 | - | -
(2S)-2-amino-4-deoxychorismate:L-glutamate aminotransferase | L-Glutamate + 2-amino-2-deoxyisochorismic acid ⇌ L-Glutamine + Chorismate | several | 2.6.1.86 | - | -
(2S)-2-amino-4-deoxychorismate:FMN oxidoreductase | FMN + 2-amino-2-deoxyisochorismic acid ⇌ FMNH2 + 2-Amino-3-[(1-carboxyethenyl)oxy]benzoate | several | 1.3.8.16 | - | -
R11362 | 2-Amino-3-[(1-carboxyethenyl)oxy]benzoate ⇌ C21306 | several | - | - | -
R11363 | C21306 ⇌ C21307 | several | 1.14.-.- | - | -
R11364 | C21307 ⇌ Benzoxazolinate | several | 2.1.1.- | - | -
R11365 | Benzoxazolinate ⇌ Benzoxazolinyl-CoA | several | - | - | -
malonyl-CoA:acetyl-CoA malonyltransferase (2-hydroxy-5-methyl-1-naphthoic acid forming) | 2 NADPH + Acetyl-CoA + 2 H+ + 5 Malonyl-CoA ⇌ 3 H2O + 2 NADP + 6 CoA + 5 CO2 + C20856 | several | 2.3.1.237 | - | -
2-hydroxy-5-methyl-1-naphthoate,reduced ferredoxin:oxygen oxidoreductase (7-hydroxylating) | O2 + 2 H+ + 2 Reducedferredoxin + C20856 ⇌ H2O + 2 Oxidizedferredoxin + C20857 | several | 1.14.15.31 | - | -
L-tyrosine 2,3-aminomutase | L-Tyrosine ⇌ C21308 | several | 5.4.3.6 | - | -
(S)-beta-tyrosine:[peptidyl-carrier protein] ligase (AMP-forming) | ATP + C21097 + C21308 ⇌ PPi + AMP + C21309 | several | 6.2.1.- | - | -
(S)-beta-tyrosyl-[pcp]:FADH2 oxidoreductase | O2 + H+ + Cl- + FADH2 + C21309 ⇌ 2 H2O + FAD + (3S)-3-Amino-3-(3-chloro-4-hydroxyphenyl)propanoyl-[peptidyl-carrier protein SgcC2] | several | 1.14.19.- | - | -
(3S)-3-amino-3-(3-chloro-4-hydroxyphenyl)propanoyl-[peptidyl-carrier protein],FADH2:oxygen oxidoreductase (5-hydroxylating) | O2 + FADH2 + (3S)-3-Amino-3-(3-chloro-4-hydroxyphenyl)propanoyl-[peptidyl-carrier protein SgcC2] ⇌ H2O + FAD + 3-Amino-3-(5-chloro-3,4-dihydroxyphenyl)propanoyl-[pcp] | several | 1.14.14.15 | - | -
R11369 | C21309 ⇌ C21311 | several | - | - | -
R11387 | O2 + AH2 + C21320 ⇌ H2O + A + C21321 | several | 1.14.-.- | - | -
R11388 | C21321 ⇌ C21322 | several | 2.1.1.- | - | -
R11389 | C21322 ⇌ C21323 | several | - | - | -
R11390 | CoA + C21323 ⇌ C21324 | several | - | - | -
2-aza-L-tyrosine 2,3-aminomutase | C21325 ⇌ C21326 | several | 5.4.3.- | - | -
(R)-2-aza-beta-tyrosine:[peptidyl-carrier protein] ligase (AMP-forming) | ATP + C21097 + C21326 ⇌ PPi + AMP + C21327 | several | 6.2.1.- | - | -
(R)-2-aza-beta-tyrosyl-[pcp]:FADH2 oxidoreductase | O2 + H+ + Cl- + FADH2 + C21327 ⇌ 2 H2O + FAD + C21328 | several | 1.14.19.- | - | -
R11429 | D-Mannose1-phosphate ⇌ C21314 | several | - | - | -
R11430 | C21314 ⇌ C21315 | several | - | - | -
R11431 | C21315 ⇌ C21316 | several | - | - | -
R11432 | C21316 ⇌ C21317 | several | - | - | -
R11433 | C21317 ⇌ C21318 | several | - | - | -
R11434 | C21318 ⇌ C21319 | several | 2.1.1.- | - | -

Subsystem: Biosynthesis of enediyne antibiotics